Pathway: Nucleotide metabolism - Corynebacterium pseudotuberculosis PAT10
KEGG pathway cpz01232
Organism: Corynebacterium pseudotuberculosis PAT10 (Prokaryotes > Bacteria > Actinomycetota > Corynebacterium)
Derived from the reference map by orthology, which does not show that the pathway is active here.
Class: Pathway map

[Deoxyribonucleotide biosynthesis, ADP/GDP/CDP/UDP => dATP/dGTP/dCTP/dUTP (module M00053, complete in this genome)]
Step 1: ADP => dADP. dADP + Thioredoxin disulfide + H2O <=> Thioredoxin + ADP (R02017, EC 1.17.4.1). Catalysed by ribonucleoside-diphosphate reductase alpha chain: nrdE (CpPAT10_1675); ribonucleoside-diphosphate reductase beta chain: nrdF2 (CpPAT10_1672), nrdF (CpPAT10_1726).
Step 2: dADP <=> dATP. ATP + dADP <=> ADP + dATP (R01137, EC 2.7.4.6). Catalysed by nucleoside-diphosphate kinase: ndk (CpPAT10_1591).
Step 3: New starting compound: GDP => dGDP. dGDP + Thioredoxin disulfide + H2O <=> GDP + Thioredoxin (R02019, EC 1.17.4.1). Catalysed by ribonucleoside-diphosphate reductase alpha chain: nrdE; ribonucleoside-diphosphate reductase beta chain: nrdF2, nrdF.
Step 4: dGDP <=> dGTP. ATP + dGDP <=> ADP + dGTP (R01857, EC 2.7.4.6). Catalysed by nucleoside-diphosphate kinase: ndk.
Step 5: New starting compound: CDP => dCDP. dCDP + Thioredoxin disulfide + H2O <=> Thioredoxin + CDP (R02024, EC 1.17.4.1). Catalysed by ribonucleoside-diphosphate reductase alpha chain: nrdE; ribonucleoside-diphosphate reductase beta chain: nrdF2, nrdF.
Step 6: dCDP <=> dCTP. ATP + dCDP <=> ADP + dCTP (R02326, EC 2.7.4.6). Catalysed by nucleoside-diphosphate kinase: ndk.
Step 7: New starting compound: UDP <=> dUDP. dUDP + Thioredoxin disulfide + H2O <=> Thioredoxin + UDP (R02018, EC 1.17.4.1). Catalysed by ribonucleoside-diphosphate reductase alpha chain: nrdE; ribonucleoside-diphosphate reductase beta chain: nrdF2, nrdF.
Step 8: dUDP <=> dUTP. ATP + dUDP <=> ADP + dUTP (R02331, EC 2.7.4.6). Catalysed by nucleoside-diphosphate kinase: ndk.

[Pyrimidine deoxyribonucleotide biosynthesis, UDP => dTTP (module M00938, complete in this genome)]
Step 1: UDP <=> dUDP. Reaction R02018 (nrdE, nrdF2, nrdF), as in step 7 of module M00053.
Step 2: dUDP <=> dUTP. Reaction R02331 (ndk), as in step 8 of module M00053.
Step 3: dUTP => dUMP. dUTP + H2O <=> dUMP + Diphosphate (R02100, EC 3.6.1.23). Catalysed by dUTP diphosphatase: dut (CpPAT10_1198).
Step 4: dUMP => dTMP. dUMP + 5,10-Methylenetetrahydrofolate <=> Dihydrofolate + dTMP (R02101, EC 2.1.1.45). Catalysed by thymidylate synthase: thyA (CpPAT10_0633). Alternatively: 5,10-Methylenetetrahydrofolate + dUMP + NADPH + H+ <=> Tetrahydrofolate + dTMP + NADP+ (R06613, EC 2.1.1.148). Catalysed by thymidylate synthase (FAD): thyX (CpPAT10_1262).
Step 5: dTMP => dTDP. ATP + dTMP <=> ADP + dTDP (R02094, EC 2.7.4.9). Catalysed by dTMP kinase: tmk (CpPAT10_0517).
Step 6: dTDP <=> dTTP. ATP + dTDP <=> ADP + dTTP (R02093, EC 2.7.4.6). Catalysed by nucleoside-diphosphate kinase: ndk.

[Guanine ribonucleotide biosynthesis, IMP => GDP,GTP (module M00050, complete in this genome)]
Step 1: IMP => Xanthosine 5'-phosphate. IMP + NAD+ + H2O <=> Xanthosine 5'-phosphate + NADH + H+ (R01130, EC 1.1.1.205). Catalysed by IMP dehydrogenase: guaB (CpPAT10_0429), guaB2 (CpPAT10_0430).
Step 2: Xanthosine 5'-phosphate => GMP. ATP + Xanthosine 5'-phosphate + Ammonia <=> AMP + Diphosphate + GMP (R01230, EC 6.3.5.2). Catalysed by GMP synthase (glutamine-hydrolysing): guaA (CpPAT10_0432), CpPAT10_1076. Alternatively: ATP + Xanthosine 5'-phosphate + L-Glutamine + H2O <=> AMP + Diphosphate + GMP + L-Glutamate (R01231, EC 6.3.5.2). Catalysed by GMP synthase (glutamine-hydrolysing): guaA, CpPAT10_1076.
Step 3: GMP <=> GDP. ATP + GMP <=> ADP + GDP (R00332, EC 2.7.4.8). Catalysed by guanylate kinase: gmk (CpPAT10_1123).
Step 4: GDP <=> GTP. ATP + GDP <=> ADP + GTP (R00330, EC 2.7.4.6). Catalysed by nucleoside-diphosphate kinase: ndk.

[Adenine ribonucleotide biosynthesis, IMP => ADP,ATP (module M00049, complete in this genome)]
Step 1: IMP => N6-(1,2-Dicarboxyethyl)-AMP. GTP + IMP + L-Aspartate <=> GDP + Orthophosphate + N6-(1,2-Dicarboxyethyl)-AMP (R01135, EC 6.3.4.4). Catalysed by adenylosuccinate synthase: purA (CpPAT10_1852).
Step 2: N6-(1,2-Dicarboxyethyl)-AMP => AMP. N6-(1,2-Dicarboxyethyl)-AMP <=> Fumarate + AMP (R01083, EC 4.3.2.2). Catalysed by adenylosuccinate lyase: purB (CpPAT10_1735).
Step 3: AMP <=> ADP. ATP + AMP <=> 2 ADP (R00127, EC 2.7.4.3). Catalysed by adenylate kinase: adk (CpPAT10_0389).
Step 4: ADP <=> ATP. ATP + NDP <=> ADP + Nucleoside triphosphate (R00331, EC 2.7.4.6). Catalysed by nucleoside-diphosphate kinase: ndk.

[Adenine ribonucleotide degradation, AMP => Urate (module M00958, partly present)]
Step 1: AMP => IMP. Reaction R00181. No gene is listed for this step.
Step 2: IMP => Inosine. IMP + H2O <=> Inosine + Orthophosphate (R01126, EC 3.1.3.5). Catalysed by 5'-nucleotidase: CpPAT10_1501.
Step 3: From the substrate of step 1: AMP => Adenosine. AMP + H2O <=> Adenosine + Orthophosphate (R00183, EC 3.1.3.5). Catalysed by 5'-nucleotidase: CpPAT10_1501.
Step 4: Adenosine => Inosine. Adenosine + H2O <=> Inosine + Ammonia (R01560, EC 3.5.4.4). Catalysed by adenosine deaminase: add (CpPAT10_0469); purine-nucleoside/S-methyl-5'-thioadenosine phosphorylase / adenosine deaminase: CpPAT10_1386.
Step 5: Inosine <=> Hypoxanthine. Inosine + Orthophosphate <=> Hypoxanthine + alpha-D-Ribose 1-phosphate (R01863, EC 2.4.2.1). Catalysed by purine-nucleoside phosphorylase: deoD (CpPAT10_0163); purine-nucleoside/S-methyl-5'-thioadenosine phosphorylase / adenosine deaminase: CpPAT10_1386.
Step 6: Hypoxanthine => Xanthine. Reaction R01768 or R01769. No gene is listed for this step.
Step 7: Xanthine => Urate. Reaction R02103 or R02107. No gene is listed for this step.

[Pyrimidine ribonucleotide biosynthesis, UMP => UDP/UTP,CDP/CTP (module M00052, partly present)]
Step 1: UMP <=> UDP. ATP + UMP <=> ADP + UDP (R00158, EC 2.7.4.22). Catalysed by uridylate kinase: pyrH (CpPAT10_1306).
Step 2: UDP <=> UTP. ATP + UDP <=> ADP + UTP (R00156, EC 2.7.4.6). Catalysed by nucleoside-diphosphate kinase: ndk.
Step 3: UTP => CTP. Reaction R00571 or R00573. No gene is listed for this step.
Step 4: CTP <=> CDP. ATP + CDP <=> ADP + CTP (R00570, EC 2.7.4.6). Catalysed by nucleoside-diphosphate kinase: ndk.

[Guanine ribonucleotide degradation, GMP => Urate (module M00959, partly present)]
Step 1: GMP => Guanosine. GMP + H2O <=> Guanosine + Orthophosphate (R01227, EC 3.1.3.5). Catalysed by 5'-nucleotidase: CpPAT10_1501.
Step 2: Guanosine <=> Guanine. Guanosine + Orthophosphate <=> Guanine + alpha-D-Ribose 1-phosphate (R02147, EC 2.4.2.1). Catalysed by purine-nucleoside phosphorylase: deoD; purine-nucleoside/S-methyl-5'-thioadenosine phosphorylase / adenosine deaminase: CpPAT10_1386.
Step 3: Guanine => Xanthine. Reaction R01676. No gene is listed for this step.
Step 4: Xanthine => Urate. Reaction R02103 or R02107. No gene is listed for this step.

[Further reactions]
* AMP => Adenine. AMP + H2O <=> Adenine + D-Ribose 5-phosphate (R00182, EC 3.2.2.4). Catalysed by AMP nucleosidase: amn (CpPAT10_0064).
* Adenine <=> AMP. AMP + Diphosphate <=> Adenine + 5-Phospho-alpha-D-ribose 1-diphosphate (R00190, EC 2.4.2.7). Catalysed by adenine phosphoribosyltransferase: apt (CpPAT10_1165).
* Hypoxanthine => IMP. IMP + Diphosphate <=> Hypoxanthine + 5-Phospho-alpha-D-ribose 1-diphosphate (R01132, EC 2.4.2.8). Catalysed by hypoxanthine phosphoribosyltransferase: hpt (CpPAT10_1795).
* GMP => IMP. IMP + Ammonia + NADP+ <=> GMP + NADPH + H+ (R01134, EC 1.7.1.7). Catalysed by GMP reductase: CpPAT10_1472.
* dGTP => Deoxyguanosine. dGTP + H2O <=> Deoxyguanosine + Triphosphate (R01856, EC 3.1.5.1). Catalysed by dGTPase: dgt (CpPAT10_1511).
* dGMP => Deoxyguanosine. dGMP + H2O <=> Deoxyguanosine + Orthophosphate (R01968, EC 3.1.3.5). Catalysed by 5'-nucleotidase: CpPAT10_1501.
* Deoxyguanosine <=> Guanine. Deoxyguanosine + Orthophosphate <=> Guanine + 2-Deoxy-D-ribose 1-phosphate (R01969, EC 2.4.2.1). Catalysed by purine-nucleoside phosphorylase: deoD.
* Guanine => GMP. GMP + Diphosphate <=> Guanine + 5-Phospho-alpha-D-ribose 1-diphosphate (R01229, EC 2.4.2.8). Catalysed by hypoxanthine phosphoribosyltransferase: hpt.
* dGMP <=> dGDP. ATP + dGMP <=> ADP + dGDP (R02090, EC 2.7.4.8). Catalysed by guanylate kinase: gmk.
* Uracil => UMP. UMP + Diphosphate <=> Uracil + 5-Phospho-alpha-D-ribose 1-diphosphate (R00966, EC 2.4.2.9). Catalysed by uracil phosphoribosyltransferase: upp (CpPAT10_0473); pyrimidine operon attenuation protein / uracil phosphoribosyltransferase: pyrR (CpPAT10_1131).
* UMP => Uridine. UMP + H2O <=> Uridine + Orthophosphate (R00963, EC 3.1.3.5). Catalysed by 5'-nucleotidase: CpPAT10_1501.
* Uridine => Uracil. Uridine + H2O <=> Uracil + D-Ribose (R01080, EC 3.2.2.3). Catalysed by inosine/uridine nucleosidase: iunH2 (CpPAT10_1776).
* CMP => Cytidine. CMP + H2O <=> Cytidine + Orthophosphate (R00511, EC 3.1.3.5). Catalysed by 5'-nucleotidase: CpPAT10_1501.
* CMP <=> CDP. ATP + CMP <=> ADP + CDP (R00512, EC 2.7.4.25). Catalysed by CMP/dCMP kinase: cmk (CpPAT10_0975).
* Cytidine => Uridine. Cytidine + H2O <=> Uridine + Ammonia (R01878, EC 3.5.4.5). Catalysed by cytidine deaminase: cdd (CpPAT10_1997).
* dUMP => dUDP. ATP + dUMP <=> ADP + dUDP (R02098, EC 2.7.4.9). Catalysed by dTMP kinase: tmk.
* dUMP => Deoxyuridine. dUMP + H2O <=> Deoxyuridine + Orthophosphate (R02102, EC 3.1.3.5). Catalysed by 5'-nucleotidase: CpPAT10_1501.
* dCMP => Deoxycytidine. dCMP + H2O <=> Deoxycytidine + Orthophosphate (R01664, EC 3.1.3.5). Catalysed by 5'-nucleotidase: CpPAT10_1501.
* dCMP <=> dCDP. ATP + dCMP <=> ADP + dCDP (R01665, EC 2.7.4.25). Catalysed by CMP/dCMP kinase: cmk.
* Deoxycytidine => Deoxyuridine. Deoxycytidine + H2O <=> Deoxyuridine + Ammonia (R02485, EC 3.5.4.5). Catalysed by cytidine deaminase: cdd.
* dCTP => dUTP. dCTP + H2O <=> dUTP + Ammonia (R02325, EC 3.5.4.13). Catalysed by dCTP deaminase: dcd (CpPAT10_1938).
* dTMP => Thymidine. dTMP + H2O <=> Thymidine + Orthophosphate (R01569, EC 3.1.3.5). Catalysed by 5'-nucleotidase: CpPAT10_1501.
* Thymidine <=> Thymine. Thymidine + Orthophosphate <=> Thymine + 2-Deoxy-D-ribose 1-phosphate (R01570, EC 2.4.2.4). Catalysed by thymidine phosphorylase: deoA (CpPAT10_1998).
* dTTP => dTMP. dTTP + H2O <=> dTMP + Diphosphate (R11323, EC 3.6.1.-). Catalysed by nucleoside triphosphate pyrophosphatase: maf (CpPAT10_0487).
* Inosine => Hypoxanthine. Inosine + H2O <=> Hypoxanthine + D-Ribose (R01770, EC 3.2.2.2). Catalysed by inosine/uridine nucleosidase: iunH2.
* Adenosine <=> Adenine. Adenosine + Orthophosphate <=> Adenine + alpha-D-Ribose 1-phosphate (R01561, EC 2.4.2.1). Catalysed by purine-nucleoside phosphorylase: deoD; purine-nucleoside/S-methyl-5'-thioadenosine phosphorylase / adenosine deaminase: CpPAT10_1386.
* Xanthine => Xanthosine 5'-phosphate. Xanthosine 5'-phosphate + Diphosphate <=> Xanthine + 5-Phospho-alpha-D-ribose 1-diphosphate (R02142, EC 2.4.2.8). Catalysed by hypoxanthine phosphoribosyltransferase: hpt.
* Xanthosine 5'-phosphate => Xanthosine. Xanthosine 5'-phosphate + H2O <=> Xanthosine + Orthophosphate (R02719, EC 3.1.3.5). Catalysed by 5'-nucleotidase: CpPAT10_1501.
* Xanthosine <=> Xanthine. Xanthosine + Orthophosphate <=> Xanthine + alpha-D-Ribose 1-phosphate (R02297, EC 2.4.2.1). Catalysed by purine-nucleoside phosphorylase: deoD.
* ATP => dATP. ATP + Formate <=> dATP + CO2 + H2O (R11634, EC 1.1.98.6). Catalysed by ribonucleoside-triphosphate reductase (formate): nrdD (CpPAT10_0337).
* GTP => dGTP. GTP + Formate <=> dGTP + CO2 + H2O (R11633, EC 1.1.98.6). Catalysed by ribonucleoside-triphosphate reductase (formate): nrdD.
* UTP => UMP. UTP + H2O <=> UMP + Diphosphate (R00662, EC 3.6.1.-). Catalysed by nucleoside triphosphate pyrophosphatase: maf.
* UTP => dUTP. UTP + Formate <=> dUTP + CO2 + H2O (R11635, EC 1.1.98.6). Catalysed by ribonucleoside-triphosphate reductase (formate): nrdD.
* CTP => CMP. CTP + H2O <=> CMP + Diphosphate (R00515, EC 3.6.1.-). Catalysed by nucleoside triphosphate pyrophosphatase: maf.
* CTP => dCTP. CTP + Formate <=> dCTP + CO2 + H2O (R11636, EC 1.1.98.6). Catalysed by ribonucleoside-triphosphate reductase (formate): nrdD.
* XTP => Xanthosine 5'-phosphate. XTP + H2O <=> Xanthosine 5'-phosphate + Diphosphate (R02720, EC 3.6.1.66). Catalysed by XTP/dITP diphosphohydrolase: CpPAT10_1655.
* dIDP <=> dITP. ATP + dIDP <=> ADP + dITP (R03530, EC 2.7.4.6). Catalysed by nucleoside-diphosphate kinase: ndk.
* dITP => 2'-Deoxyinosine 5'-phosphate. dITP + H2O <=> 2'-Deoxyinosine 5'-phosphate + Diphosphate (R03531, EC 3.6.1.66). Catalysed by XTP/dITP diphosphohydrolase: CpPAT10_1655.
* 2'-Deoxyinosine 5'-phosphate => Deoxyinosine. 2'-Deoxyinosine 5'-phosphate + H2O <=> Deoxyinosine + Orthophosphate (R12958, EC 3.1.3.5). Catalysed by 5'-nucleotidase: CpPAT10_1501.
* Deoxyinosine <=> Hypoxanthine. Deoxyinosine + Orthophosphate <=> Hypoxanthine + 2-Deoxy-D-ribose 1-phosphate (R02748, EC 2.4.2.1). Catalysed by purine-nucleoside phosphorylase: deoD.
* IDP <=> ITP. ATP + IDP <=> ADP + ITP (R00722, EC 2.7.4.6). Catalysed by nucleoside-diphosphate kinase: ndk.
* dAMP <=> dADP. ATP + dAMP <=> ADP + dADP (R01547, EC 2.7.4.3). Catalysed by adenylate kinase: adk.
* dAMP => Deoxyadenosine. dAMP + H2O <=> Deoxyadenosine + Orthophosphate (R02088, EC 3.1.3.5). Catalysed by 5'-nucleotidase: CpPAT10_1501.
* Deoxyadenosine => Deoxyinosine. Deoxyadenosine + H2O <=> Deoxyinosine + Ammonia (R02556, EC 3.5.4.4). Catalysed by adenosine deaminase: add.
* Deoxyadenosine <=> Adenine. Deoxyadenosine + Orthophosphate <=> Adenine + 2-Deoxy-D-ribose 1-phosphate (R02557, EC 2.4.2.1). Catalysed by purine-nucleoside phosphorylase: deoD.

[Modules complete in this genome]
* Adenine ribonucleotide biosynthesis, IMP => ADP,ATP (M00049)
* Guanine ribonucleotide biosynthesis, IMP => GDP,GTP (M00050)
* Deoxyribonucleotide biosynthesis, ADP/GDP/CDP/UDP => dATP/dGTP/dCTP/dUTP (M00053)
* Pyrimidine deoxyribonucleotide biosynthesis, UDP => dTTP (M00938)
